Path2Models BMID000000140427: Glycine, serine and threonine metabolism
Organism: Escherichia coli (strain K12 / W3110 / ATCC 27325 / DSM 5911)
34 reactions and 37 genes.
The model assigns no subsystems; reactions are grouped by the KEGG pathway of their KEGG reaction, so a group may be only a fragment of its pathway. Arrows are two-way because the pipeline did not curate directions.

- ATP + L-aspartate(1-) ⇌ 4-phosphonato-L-aspartic acid(2-) + ADP in the intracellular. ATP:L-aspartate 4-phosphotransferase (EC 2.7.2.4), encoded by Y75_p0002 or Y75_p3247 or Y75_p3911.
- H(+) + 4-phosphonato-L-aspartic acid(2-) + NADPH ⇌ L-aspartate 4-semialdehyde + NADP(+) + phosphate in the intracellular. L-Aspartate-4-semialdehyde:NADP+ oxidoreductase (phosphorylating) (EC 1.2.1.11), encoded by Y75_p3744.
- H(+) + NADH(2-) + L-aspartate 4-semialdehyde ⇌ L-homoserine zwitterion + NAD(+) in the intracellular. L-Homoserine:NAD+ oxidoreductase (EC 1.1.1.3), encoded by Y75_p0002 or Y75_p3247.
- H(+) + O-phosphonato-L-homoserine(2-) + ADP ⇌ ATP + L-homoserine zwitterion in the intracellular. ATP:L-homoserine O-phosphotransferase (EC 2.7.1.39), encoded by Y75_p0003.
- H(+) + L-aspartate 4-semialdehyde + NADPH ⇌ L-homoserine zwitterion + NADP(+) in the intracellular. L-homoserine:NADP+ oxidoreductase (EC 1.1.1.3), encoded by Y75_p0002 or Y75_p3247.
- H2O + betaine aldehyde + NADP(+) ⇌ 2 H(+) + betaine + NADPH in the intracellular. p-Cumic alcohol:NADP+ oxidoreductase (EC 1.2.1.8), encoded by Y75_p0302.
- H2O + betaine aldehyde + NAD(+) ⇌ 2 H(+) + NADH(2-) + betaine in the intracellular. p-cumic alcohol:NAD+ oxidoreductase (EC 1.2.1.3, 1.2.1.8), encoded by Y75_p0302.
- homocysteine zwitterion + betaine ⇌ N,N-dimethylglycine zwitterion + L-methionine zwitterion in the intracellular. Trimethylaminoacetate:L-homosysteine S-methyltransferase (EC 2.1.1.5), encoded by Y75_p0252 or Y75_p3349 or Y75_p3906.
- H(+) + NADH(2-) + 3-phospho-hydroxypyruvate ⇌ 3-phospho-D-glycerate + NAD(+) in the intracellular. 3-Phospho-D-glycerate:NAD+ 2-oxidoreductase (EC 1.1.1.95), encoded by Y75_p2844.
- 3-phospho-D-glycerate ⇌ 2-phospho-D-glycerate in the intracellular. 2-Phospho-D-glycerate 2,3-phosphomutase (EC 5.4.2.1, 5.4.2.4), encoded by Y75_p0728 or Y75_p3562 or Y75_p4279.
- H(+) + 3-phospho-D-glycerate + ADP ⇌ D-glycerate + ATP in the intracellular. ATP:(R)-glycerate 3-phosphotransferase (EC 2.7.1.31), encoded by Y75_p0500 or Y75_p3046.
- H(+) + NADH(2-) + 3-hydroxypyruvate ⇌ D-glycerate + NAD(+) in the intracellular. D-Glycerate:NAD+ 2-oxidoreductase (EC 1.1.1.26, 1.1.1.29, 1.1.1.79, 1.1.1.81), encoded by Y75_p1002.
- H(+) + 3-hydroxypyruvate + NADPH ⇌ D-glycerate + NADP(+) in the intracellular. D-Glycerate:NADP+ 2-oxidoreductase (EC 1.1.1.79, 1.1.1.81, 1.1.1.92), encoded by Y75_p1002.
- H(+) + betaine aldehyde + NADPH ⇌ NADP(+) + choline in the intracellular. R08558 (EC 1.1.1.-, 1.1.1.1), encoded by Y75_p0301.
- choline + an oxidized electron acceptor ⇌ AH2 + betaine aldehyde in the intracellular. choline:acceptor 1-oxidoreductase (EC 1.1.99.1), encoded by Y75_p0301.
- H(+) + NADH(2-) + betaine aldehyde ⇌ NAD(+) + choline in the intracellular. R08557 (EC 1.1.1.-, 1.1.1.1, 1.1.99.1), encoded by Y75_p0301.
- 2 H(+) + NADH(2-) + L-2-amino-3-oxobutanoate ⇌ L-threonine zwitterion + NAD(+) in the intracellular. L-threonine:NAD+ oxidoreductase (EC 1.1.1.103), encoded by Y75_p3558.
- H(+) + NADH(2-) + lipoylprotein ⇌ dihydrolipoylprotein + NAD(+) in the intracellular. dihydrolipoylprotein:NAD+ oxidoreductase (EC 1.8.1.4), encoded by Y75_p0113.
- NH4(+) + dihydrolipoylprotein + (6R)-5,10-methylenetetrahydrofolate ⇌ (6S)-5,6,7,8-tetrahydrofolate + S(8)-aminomethyldihydrolipoylprotein in the intracellular. S-aminomethyldihydrolipoylprotein:(6S)-tetrahydrofolate aminomethyltransferase (ammonia-forming) (EC 2.1.2.10), encoded by Y75_p2837 or Y75_p2504.
- CO(2) + S(8)-aminomethyldihydrolipoylprotein ⇌ glycine + lipoylprotein in the intracellular. glycine:lipoylprotein oxidoreductase (decarboxylating and acceptor-aminomethylating) (EC 1.4.4.2), encoded by Y75_p2835.
- glycine + acetaldehyde ⇌ L-allothreonine zwitterion in the intracellular. L-Allothreonine acetaldehyde-lyase (EC 4.1.2.48, 4.1.2.49, 4.1.2.5), encoded by Y75_p0843.
- (6R)-5,10-methylenetetrahydrofolate + H2O + glycine ⇌ L-serine + (6S)-5,6,7,8-tetrahydrofolate in the intracellular. 5,10-Methylenetetrahydrofolate:glycine hydroxymethyltransferase (EC 2.1.2.1), encoded by Y75_p2504 or Y75_p2837.
- H2O + O-phospho-L-serine ⇌ L-serine + phosphate in the intracellular. O-phospho-L-serine phosphohydrolase (EC 3.1.3.2, 3.1.3.26, 3.1.3.3, 3.1.3.8), encoded by Y75_p4272.
- NH4(+) + pyruvate ⇌ L-serine in the intracellular. L-serine ammonia-lyase (EC 4.2.1.13, 4.3.1.15, 4.3.1.17, 4.3.1.19), encoded by Y75_p1789 or Y75_p2734 or Y75_p3035 or Y75_p3041 or Y75_p3403.
- H(+) + CMP + 3-sn-phosphatidyl-L-serine ⇌ a CDP-diacylglycerol + L-serine in the intracellular. CDP-diacylglycerol:L-serine 3-phosphatidyltransferase (EC 2.7.8.8), encoded by Y75_p2538.
- H2O + D-glyceraldehyde 3-phosphate + L-tryptophan zwitterion ⇌ L-serine + (1S,2R)-1-C-(indol-3-yl)glycerol 3-phosphate(2-) in the intracellular. L-serine hydro-lyase [adding 1-C-(indol-3-yl)glycerol 3-phosphate; L-tryptophan and glyceraldehyde-3-phosphate-forming] (EC 4.2.1.20), encoded by Y75_p1234 or Y75_p1235.
- L-serine + glyoxylate ⇌ glycine + 3-hydroxypyruvate in the intracellular. L-Serine:glyoxylate aminotransferase (EC 2.6.1.45), encoded by Y75_p2504.
- glycine + acetaldehyde ⇌ L-threonine zwitterion in the intracellular. L-threonine acetaldehyde-lyase (glycine-forming) (EC 4.1.2.48, 4.1.2.5), encoded by Y75_p0843.
- NH4(+) + 2-oxobutanoate ⇌ L-threonine zwitterion in the intracellular. L-threonine ammonia-lyase (2-oxobutanoate-forming) (EC 4.3.1.19), encoded by Y75_p3041 or Y75_p3403.
- O-phosphonato-L-homoserine(2-) + H2O ⇌ L-threonine zwitterion + phosphate in the intracellular. O-phospho-L-homoserine phosphate-lyase (adding water;L-threonine-forming) (EC 4.2.3.1, 4.2.99.2), encoded by Y75_p0004.
- H(+) + CoA + L-2-amino-3-oxobutanoate ⇌ acetyl-CoA(4-) + glycine in the intracellular. Acetyl-CoA:glycine C-acetyltransferase (EC 2.3.1.29, 2.3.1.37), encoded by Y75_p3557.
- 2-oxoglutarate + O-phospho-L-serine ⇌ 3-phospho-hydroxypyruvate + L-glutamate in the intracellular. 3-Phosphoserine:2-oxoglutarate aminotransferase (EC 2.6.1.52), encoded by Y75_p0879.
- NH4(+) + pyruvate ⇌ D-serine zwitterion in the intracellular. D-serine ammonia-lyase (EC 4.3.1.18), encoded by Y75_p2333.
- NH4(+) + hydrogen peroxide + methylglyoxal ⇌ ammonioacetone + H2O + dioxygen in the intracellular. aminoacetone:oxygen oxidoreductase(deaminating) (EC 1.4.3.21, 1.4.3.4), encoded by Y75_p1363.